One subsystem of 1196172.3 (emmamglass/PATHGENN), a genome-scale metabolic model of Listeria monocytogenes serotype 4b str. 02-1289: 22 reactions and 26 genes.
The model file names no subsystems; reactions are grouped by the subsystem or pathway that their identifiers have in BiGG, VMH, KEGG or MetaCyc, so a group may be only a fragment of its pathway.
Gene identifiers with a prefix, such as lmf:LMOf2365_1954, appear to be sequence matches in KEGG and can belong to other species.

1. Tyrosine Transaminase, EC 2.6.1.1, 2.6.1.5, 2.6.1.57
   L-Tyrosine + 2-Oxoglutarate <-> p-hydroxyphenylpyruvate + L-Glutamate  (cytosol)
   Genes: lmf:LMOf2365_1954 or lmf:LMOf2365_1926 or pfu:PF0522 or srd:SD10_01250 or mdv:C5Q96_00430

2. R05614, EC 2.1.1.64
   2-Octaprenyl-3-methyl-5-hydroxy-6-methoxy-1,4-benzoquinone + S-Adenosyl-L-methionine <-> Ubiquinone-8 + S-Adenosyl-homocysteine + 3 H+  (cytosol)
   Genes: span:AWL63_07680 or caci:CLOAM1842

3. S-Adenosyl-L-Methionine:3-(All-Trans-Octaprenyl)Benzene-1,2-Diol 2-O-Methyltransferase, EC 2.1.1.222
   2-Octaprenyl-6-hydroxyphenol + S-Adenosyl-L-methionine <-> 2-Octaprenyl-6-methoxyphenol + S-Adenosyl-homocysteine + H+  (cytosol)
   Genes: span:AWL63_07680 or caci:CLOAM1842

4. S-Adenosyl-L-Methionine:3-Polyprenylcatechol 1-O-Methyltransferase;, EC 2.1.1.-, 2.1.1.222
   3-Polyprenylcatechol + S-Adenosyl-L-methionine <-> 2-Polyprenyl-6-methoxyphenol + S-Adenosyl-homocysteine + H+  (cytosol)
   Genes: span:AWL63_07680 or caci:CLOAM1842

5. R08781, EC 2.1.1.114, 2.1.1.64
   2-Polyprenyl-3-methyl-5-hydroxy-6-methoxy-1,4-benzoquinone + S-Adenosyl-L-methionine <-> Q + S-Adenosyl-homocysteine  (cytosol)
   Genes: span:AWL63_07680 or caci:CLOAM1842

6. R08774, EC 2.1.1.201
   2-Polyprenyl-6-methoxy-1,4-benzoquinone + S-Adenosyl-L-methionine <-> 2-Polyprenyl-3-methyl-6-methoxy-1,4-benzoquinone + S-Adenosyl-homocysteine + H+  (cytosol)
   Genes: rip:RIEPE_0542 or lmo:lmo1931 or ppac:PAP_00210 or rxy:Rxyl_1973

7. S-Adenosyl-L-Methione:Demethylmenaquinone Methyltransferase, EC 2.1.1.163
   2dmmq7 + S-Adenosyl-L-methionine <-> S-Adenosyl-homocysteine + H+ + mql7  (cytosol)
   Genes: rip:RIEPE_0542 or lmo:lmo1931 or ppac:PAP_00210 or rxy:Rxyl_1973

8. S-adenosyl-L-methione:demethylmenaquinol methyltransferase, EC 2.1.1.163
   Demethylmenaquinol + S-Adenosyl-L-methionine <-> S-Adenosyl-homocysteine + H+ + Menaquinol  (cytosol)
   Genes: rip:RIEPE_0542 or lmo:lmo1931 or ppac:PAP_00210 or rxy:Rxyl_1973

9. Nadh:Menaquinone Oxidoreductase, EC 1.6.5.2
   NADH + H+ + mql7 <-> NAD + Menaquinol  (cytosol)
   Genes: dgi:Desgi_2643 or lmf:LMOf2365_1816 or lmf:LMOf2365_0474 or cpip:CJF12_05165

10. rxn03397_c, EC 2.1.1.201
   2-Octaprenyl-6-methoxy-1,4-benzoquinone + S-Adenosyl-L-methionine -> 2-Octaprenyl-3-methyl-6-methoxy-1,4-benzoquinone + S-Adenosyl-homocysteine + H+  (cytosol)
   Genes: rip:RIEPE_0542 or lmo:lmo1931 or ppac:PAP_00210 or rxy:Rxyl_1973

11. 4-Hydroxybenzoyl-CoA hydrolase, EC 3.1.2.23
   4-Hydroxybenzoyl-CoA + H2O -> 4-Hydroxybenzoate + CoA + H+  (cytosol)
   Genes: pbb:AKN87_06390

12. chorismate pyruvate-lyase (4-hydroxybenzoate-forming), EC 4.1.3.40
   Pyruvate + 4-Hydroxybenzoate -> Chorismate  (cytosol)

13. Menf, EC 5.4.4.2, 5.4.99.6
   Chorismate <-> Isochorismate  (cytosol)
   Genes: lmf:LMOf2365_1700

14. Sephchc Synthase, EC 2.2.1.9
   2-Oxoglutarate + H+ + Isochorismate -> 2-Succinyl-5-enolpyruvyl-6-hydroxy-3-cyclohexene-1-carboxylate + CO2  (cytosol)
   Genes: lmf:LMOf2365_1699

15. 5-Enolpyruvoyl-6-Hydroxy-2-Succinylcyclohex-3-Ene-1-Carboxylate Pyruvate-Lyase [(1R,6R)-6-Hydroxy-2-Succinylcyclohexa-2,4-Diene-1-Carboxylate-Forming], EC 4.2.99.20
   2-Succinyl-5-enolpyruvyl-6-hydroxy-3-cyclohexene-1-carboxylate -> Pyruvate + SHCHC  (cytosol)
   Genes: lmf:LMOf2365_1698

16. (1R,6R)-6-hydroxy-2-succinylcyclohexa-2,4-diene-1-carboxylate hydrolyase (2-succinylbenzoate-forming), EC 4.2.1.113
   SHCHC -> H2O + Succinylbenzoate  (cytosol)
   Genes: lmf:LMOf2365_2493

17. O-Succinylbenzoate:CoA ligase (AMP-forming), EC 6.2.1.26
   Succinylbenzoate + ATP + CoA -> Succinylbenzoyl-CoA + PPi + AMP + H+  (cytosol)
   Genes: lmog:BN389_17000

18. Naphthoate Synthase, EC 4.1.3.36
   Succinylbenzoyl-CoA + H+ <-> 1,4-Dihydroxy-2-naphthoyl-CoA + H2O  (cytosol)
   Genes: lmo:lmo1673

19. 1,4-dihydroxy-2-naphthoyl-CoA hydrolase, EC 3.1.2.28
   H2O + 1,4-Dihydroxy-2-naphthoyl-CoA -> 1-4-Dihydroxy-2-naphthoate + CoA + H+  (cytosol)
   Genes: bsm:BSM4216_3067

20. rxn04673, EC 2.5.1.-
   Phytyl diphosphate + 1-4-Dihydroxy-2-naphthoate -> Demethylphylloquinone + CO2 + PPi + 2 H+  (cytosol)
   Genes: cml:BN424_3470 or lmo:lmo1677

21. rxn04674, EC 2.1.1.163
   Demethylphylloquinone + S-Adenosyl-L-methionine -> Vitamin K1 + S-Adenosyl-homocysteine + H+  (cytosol)
   Genes: rip:RIEPE_0542 or lmo:lmo1931 or ppac:PAP_00210 or rxy:Rxyl_1973

22. R07501, EC 2.1.1.-, 2.1.1.295
   2-Methyl-6-phytylquinol + S-Adenosyl-L-methionine -> 2,3-Dimethyl-5-phytylquinol + S-Adenosyl-homocysteine + H+  (cytosol)
   Genes: cyu:UCYN_02180

Genes: lmf:LMOf2365_1954, lmf:LMOf2365_1926, pfu:PF0522, srd:SD10_01250, mdv:C5Q96_00430, lmf:LMOf2365_1700, span:AWL63_07680, caci:CLOAM1842, dgi:Desgi_2643, lmf:LMOf2365_1816, lmf:LMOf2365_0474, cpip:CJF12_05165, lmo:lmo1673, lmog:BN389_17000, rip:RIEPE_0542, lmo:lmo1931, ppac:PAP_00210, rxy:Rxyl_1973, bsm:BSM4216_3067, lmf:LMOf2365_2493, cml:BN424_3470, lmo:lmo1677, lmf:LMOf2365_1699, pbb:AKN87_06390, lmf:LMOf2365_1698, cyu:UCYN_02180

Subsystem: Ubiquinone and other terpenoid-quinone biosynthesis